Methionine Metabolism in Homo sapiens
Subsystem of Empty model structure (qLSLab/integrate), a genome-scale metabolic model of Homo sapiens. It holds 5 reactions and 12 genes.
The model file names no subsystems; reactions are grouped by the subsystem or pathway that their identifiers have in BiGG, VMH, KEGG or MetaCyc, so a group may be only a fragment of its pathway.

1. MTR, EC 2.1.1.13
   5methylTHFc + homocysteinec → Hc + methioninec + THFc  (cytosol)
   Genes: MTR

2. MAT, EC 2.5.1.6
   ATPc + H2Oc + methioninec → SAMc + Pic + Ppic  (cytosol)
   Genes: MAT1A or (MAT2B and MAT2A)

3. AHCY, EC 3.3.1.1
   SAHc + H2Oc → adenosinec + homocysteinec  (cytosol)
   Genes: AQP8 or MIP or AQP5 or AQP2 or AQP4 or AQP1

4. CBS, EC 4.2.1.22
   homocysteinec + serinec → cystathioninec + H2Oc  (cytosol)
   Genes: CBS

5. CTH, EC 4.4.1.1
   cystathioninec + H2Oc → 2oxobutyratec + cysteinec + NH3c  (cytosol)
   Genes: CTH

Genes: MTR, MAT1A, MAT2B, MAT2A, AQP8, MIP, AQP5, AQP2, AQP4, AQP1, CBS, CTH